AGORA2 Escherichia coli 2756500: Drug metabolism (part 2 of 2)
Organism: Escherichia coli 2756500
185 reactions and 4 genes.

95. M2 Glucuronide beta-glucuronidase (GMFL_MII_GLC_GLCAASE)
   M2 Glucuronide + Water -> D-glucuronate + Gemfibrozil M2 (Benzyl Alcohol Metabolite) + proton  (cytosol)
   Genes: 1116012.3.1937_56.peg

96. M1 Glucuronide beta-glucuronidase (GMFL_MI_GLC_GLCAASE)
   M1 Glucuronide + Water -> D-glucuronate + Gemfibrozil M1 (4-Ring Hydroxylated Metabolite) + proton  (cytosol)
   Genes: 1116012.3.1937_56.peg

97. glucuronide-thiomethyl-acetaminophen conjugate beta-glucuronidase (GTACMP_GLCAASE)
   glucuronide-thiomethyl-acetaminophen conjugate + Water -> D-glucuronate + thiomethyl-conjugate-acetaminophen  (cytosol)
   Genes: 1116012.3.1937_56.peg

98. H+/K+ Gastric/Non-Gastric P-ATPase And ABC ATPase, periplasmatic (HKtpp), EC 3.6.3.10, 3.6.3.12
   ATP [cytosol] + Water [cytosol] + potassium [periplasm] -> ADP [cytosol] + proton [periplasm] + potassium [cytosol] + hydrogenphosphate [cytosol]

99. Hesperetin 3 7-Diglucuronide beta-glucuronidase (HST_37_DIGLC_GLCAASE)
   Water + Hesperetin 3,7-Diglucuronide -> D-glucuronate + Hesperetin 7-O-Glucuronide (Aglycone Of Hesperidin)  (cytosol)
   Genes: 1116012.3.1937_56.peg

100. Hesperetin 7-O-Glucuronide (Aglycone Of Hesperidin) beta-glucuronidase (HST_7_GLC_GLCAASE)
   Water + Hesperetin 7-O-Glucuronide (Aglycone Of Hesperidin) -> D-glucuronate + Hesperetin  (cytosol)
   Genes: 1116012.3.1937_56.peg

101. Hesperetin 3 7-Diglucuronide beta-glucuronidase (HST_37_DIGLC_GLCAASE2)
   Water + Hesperetin 3,7-Diglucuronide -> D-glucuronate + Hesperetin 3-O-Glucuronide (Aglycone Of Hesperidin)  (cytosol)
   Genes: 1116012.3.1937_56.peg

102. Hesperetin 3-O-Glucuronide (Aglycone Of Hesperidin) beta-glucuronidase (HST_3_GLC_GLCAASE)
   Water + Hesperetin 3-O-Glucuronide (Aglycone Of Hesperidin) -> D-glucuronate + Hesperetin  (cytosol)
   Genes: 1116012.3.1937_56.peg

103. Hesperetin 3-O-Glucuronide 7-Sulfate beta-glucuronidase (HST_3GLC_7S_GLCAASE)
   Water + Hesperetin 3-O-Glucuronide 7-Sulfate -> D-glucuronate + proton + Hesperetin 7-O-Sulfate  (cytosol)
   Genes: 1116012.3.1937_56.peg

104. Hesperetin 7-O-Glucuronide 3-Sulfate beta-glucuronidase (HST_7GLC_3S_GLCAASE)
   Water + Hesperetin 7-O-Glucuronide 3-Sulfate -> D-glucuronate + proton + Hesperetin 3-O-Sulfate  (cytosol)
   Genes: 1116012.3.1937_56.peg

105. ibuprofen acyl glucuronide beta-glucuronidase (IBUPGLUC_GLCAASE)
   Water + ibuprofen acyl glucuronide -> D-glucuronate + proton + ibuprofen-S  (cytosol)
   Genes: 1116012.3.1937_56.peg

106. Indomethacin Glucuronide beta-glucuronidase (IMN_GLC_GLCAASE)
   Water + Indomethacin Glucuronide -> D-glucuronate + proton + Indomethacin  (cytosol)
   Genes: 1116012.3.1937_56.peg

107. Indanyl Glucuronide M1 beta-glucuronidase (INV_M1_GLCAASE)
   Water + Indanyl Glucuronide M1 -> D-glucuronate + proton + Indinavir  (cytosol)
   Genes: 1116012.3.1937_56.peg

108. 5-aminosalicylic acid acetylation (ISNZDAc)
   Acetyl-CoA + Isoniazid <-> N-Acetylisoniazid + Coenzyme A  (cytosol)
   Genes: 1116012.3.1777_48.peg

109. Isosorbide 5-Mononitrate 2-Beta-D-Glucuronide beta-glucuronidase (ISOSORBIDE_5MN_GLC_GLCAASE)
   Water + Isosorbide 5-Mononitrate 2-Beta-D-Glucuronide -> D-glucuronate + Isosorbide 5-Mononitrate  (cytosol)
   Genes: 1116012.3.1937_56.peg

110. Ketoprofen Glucuronide beta-glucuronidase (KPROFEN_GLC_GLCAASE)
   Water + Ketoprofen Glucuronide -> D-glucuronate + proton + Ketoprofen (2-(3-Benzoylphenyl)Propionic Acid)  (cytosol)
   Genes: 1116012.3.1937_56.peg

111. Losartan-N1-glucuronide beta-glucuronidase (LSTN1GLUC_GLCAASE)
   Water + Losartan-N1-glucuronide -> D-glucuronate + proton + Losartan  (cytosol)
   Genes: 1116012.3.1937_56.peg

112. Losartan-M4 (glucuronide derivative) beta-glucuronidase (LSTNM4_GLCAASE)
   Water + Losartan-M4 (glucuronide derivative) -> D-glucuronate + proton + Losartan-E3174/ losartan-M6  (cytosol)
   Genes: 1116012.3.1937_56.peg

113. Losartan-N2-glucuronide / Losartan-M7 beta-glucuronidase (LSTNM7_GLCAASE)
   Water + Losartan-N2-glucuronide / Losartan-M7 -> D-glucuronate + proton + Losartan  (cytosol)
   Genes: 1116012.3.1937_56.peg

114. Midazolam-glucuronide beta-glucuronidase (MDZGLC_GLCAASE)
   Water + Midazolam-Glucuronide -> D-glucuronate + proton + Midazolam  (cytosol)
   Genes: 1116012.3.1937_56.peg

115. Midazolam Glucuronide beta-glucuronidase (MDZ_GLC_GLCAASE)
   Water + Midazolam Glucuronide -> D-glucuronate + Midazolam  (cytosol)
   Genes: 1116012.3.1937_56.peg

116. Misonidazole Glucuronide beta-glucuronidase (MISO_GLC_GLCAASE)
   Water + Misonidazole Glucuronide -> D-glucuronate + Misonidazole  (cytosol)
   Genes: 1116012.3.1937_56.peg

117. Morphine 3-Glucuronide beta-glucuronidase (MRPHN_3GLC_GLCAASE)
   Water + Morphine 3-Glucuronide -> D-glucuronate + proton + Morphine  (cytosol)
   Genes: 1116012.3.1937_56.peg

118. Morphine 6-Glucuronide beta-glucuronidase (MRPHN_6GLC_GLCAASE)
   Water + Morphine 6-Glucuronide -> D-glucuronate + proton + Morphine  (cytosol)
   Genes: 1116012.3.1937_56.peg

119. Metronidazole Beta-D-Glucuronide beta-glucuronidase (MTZ_GLC_GLCAASE)
   Water + Metronidazole Beta-D-Glucuronide -> D-glucuronate + Metronidazole  (cytosol)
   Genes: 1116012.3.1937_56.peg

120. Nisoldipine (M5) Glucuronide beta-glucuronidase (NSLDP_M5_GLC_GLCAASE)
   Water + Nisoldipine (M5) Glucuronide -> D-glucuronate + proton + Nisoldipine (M5)  (cytosol)
   Genes: 1116012.3.1937_56.peg

121. Norverapamil Glucuronide beta-glucuronidase (NVERP_GLC_GLCAASE)
   Water + proton + Norverapamil Glucuronide -> D-glucuronate + Norverapamil  (cytosol)
   Genes: 1116012.3.1937_56.peg

122. beta-glucuronidase reaction product export Norverapamil, periplasmatic (NVERPtepp)
   Norverapamil [cytosol] -> Norverapamil [periplasm]

123. Nitrazepam Microbiota nitroreduction, periplasmatic (NZP_NRepp)
   3 proton [periplasm] + 3 Nicotinamide adenine dinucleotide phosphate - reduced [cytosol] + Nitrazepam, Benzalin, Neozepam [periplasm] <-> 7-Amino Nitrozepam [periplasm] + 2 Water [periplasm] + 3 Nicotinamide adenine dinucleotide phosphate [cytosol]

124. N-Hydroxylated Phenacetin Glucuronide beta-glucuronidase (N_OH_PHTN_GLC_GLCAASE)
   N-Hydroxylated Phenacetin Glucuronide + Water -> N-Hydroxylated Phenacetin + D-glucuronate  (cytosol)
   Genes: 1116012.3.1937_56.peg

125. O-Desmethylepigalantamine Glucuronide beta-glucuronidase (ODSM_EGLTMN_GLC_GLCAASE)
   Water + O-Desmethylepigalantamine Glucuronide -> D-glucuronate + O-Desmethylepigalantamine  (cytosol)
   Genes: 1116012.3.1937_56.peg

126. O-Desmethylgalantamine Glucuronide beta-glucuronidase (ODSM_GLTMN_GLC_GLCAASE)
   Water + O-Desmethylgalantamine Glucuronide -> D-glucuronate + O-Desmethylgalantamine  (cytosol)
   Genes: 1116012.3.1937_56.peg

127. Etravarine Monohydroxylated Glucuronide (M7) beta-glucuronidase (OH_ETR_GLC_GLCAASE)
   Water + Etravarine Monohydroxylated Glucuronide (M7) -> D-glucuronate + proton + Etravarine Monohydroxylated (M1, M2, M3)  (cytosol)
   Genes: 1116012.3.1937_56.peg

128. Phenobarbital O-Glucuronide beta-glucuronidase (OH_PBL_GLC_GLCAASE)
   Water + Phenobarbital O-Glucuronide -> D-glucuronate + P-Hydroxyphenobarbital  (cytosol)
   Genes: 1116012.3.1937_56.peg

129. 3-(3-Hydroxyphenyl)Propionate Glucuronide beta-glucuronidase (PHPPA_GLC_GLCAASE)
   Water + 3-(3-Hydroxyphenyl)Propionate Glucuronide -> D-glucuronate + p-hydroxyphenylpropionic acid  (cytosol)
   Genes: 1116012.3.1937_56.peg

130. Phenacetin Glucuronide beta-glucuronidase (PHTN_GLC_GLCAASE)
   Water + Phenacetin Glucuronide -> N-Hydroxylated Phenacetin + D-glucuronate  (cytosol)
   Genes: 1116012.3.1937_56.peg

131. Probenecid Acyl Beta-D-Glucuronide beta-glucuronidase (PROB_GLC_GLCAASE)
   Water + Probenecid Acyl Beta-D-Glucuronide -> D-glucuronate + proton + Probenecid  (cytosol)
   Genes: 1116012.3.1937_56.peg

132. Prontosil Glucuronide beta-glucuronidase (PRONT_GLC_GLCAASE)
   Water + Prontosil Glucuronide -> D-glucuronate + Prontosil  (cytosol)
   Genes: 1116012.3.1937_56.peg

133. Propranolol Glucuronide beta-glucuronidase (PROPL_GLC_GLCAASE)
   Water + Propranolol Glucuronide -> D-glucuronate + Propranolol  (cytosol)
   Genes: 1116012.3.1937_56.peg

134. Paroxetine Mii Glucuronide beta-glucuronidase (PRX_MII_GLC_GLCAASE)
   Water + Paroxetine Mii Glucuronide -> D-glucuronate + proton + Paroxetine Mii  (cytosol)
   Genes: 1116012.3.1937_56.peg

135. Paroxetine Mi Glucuronide beta-glucuronidase (PRX_MI_GLC_GLCAASE)
   Water + Paroxetine Mi Glucuronide -> D-glucuronate + proton + Paroxetine Mi  (cytosol)
   Genes: 1116012.3.1937_56.peg

136. pitavastatin-glucuronide beta-glucuronidase (PTVSTGLUC_GLCAASE)
   2 Water + pitavastatin-glucuronide -> 2 D-glucuronate + 2 proton + pitavastatin  (cytosol)
   Genes: 1116012.3.1937_56.peg

137. pravastatin glucuronide beta-glucuronidase (PVSGLUC_GLCAASE)
   Water + pravastatin glucuronide -> D-glucuronate + pravastatin  (cytosol)
   Genes: 1116012.3.1937_56.peg

138. Lactam N-Glucuronide Of R406 beta-glucuronidase (R406_GLC_GLCAASE)
   Water + Lactam N-Glucuronide Of R406 -> D-glucuronate + proton + R406  (cytosol)
   Genes: 1116012.3.1937_56.peg

139. Glucuronide R529 beta-glucuronidase (R529_GLC_GLCAASE)
   Water + Glucuronide R529 -> D-glucuronate + proton + R529  (cytosol)
   Genes: 1116012.3.1937_56.peg

140. Regorafenib-glucuronide beta-glucuronidase (REGFNB_GLC_GLCAASE)
   Water + regorafenib-N-ß-glucuronide -> D-glucuronate + proton + Regorafenib  (cytosol)
   Genes: 1116012.3.1937_56.peg

141. Repaglinide Acyl-Beta-D-Glucuronide beta-glucuronidase (REP_GLC_GLCAASE)
   Water + Repaglinide Acyl-Beta-D-Glucuronide -> D-glucuronate + proton + Repaglinide  (cytosol)
   Genes: 1116012.3.1937_56.peg

142. SKF 104557 Carbamyl Glucuronide beta-glucuronidase (RPN_104557_CB_GLC_GLCAASE)
   Water + SKF 104557 Carbamyl Glucuronide -> Carbon dioxide + D-glucuronate + proton + SKF 104557 (N-Despropyl Ropinirole)  (cytosol)
   Genes: 1116012.3.1937_56.peg

143. SKF 96990 Glucuronide beta-glucuronidase (RPN_96990_GLC_GLCAASE)
   Water + SKF 96990 Glucuronide -> D-glucuronate + SKF 96990  (cytosol)
   Genes: 1116012.3.1937_56.peg

144. SKF 89124 Glucuronide beta-glucuronidase (RPN_OH_GLC_GLCAASE)
   Water + SKF 89124 Glucuronide -> D-glucuronate + Hydroxy Ropinirole  (cytosol)
   Genes: 1116012.3.1937_56.peg

145. rosuvastatin-glucuronide beta-glucuronidase (RSVGLUC_GLCAASE)
   2 Water + rosuvastatin-glucuronide -> 2 D-glucuronate + 2 proton + rosuvastatin  (cytosol)
   Genes: 1116012.3.1937_56.peg

146. R-6-Hydroxywarfarin Glucuronate beta-glucuronidase (R_6OH_WARF_GLC_GLCAASE)
   R-6-Hydroxywarfarin Glucuronate + Water -> R-6-Hydroxywarfarin + D-glucuronate + 2 proton  (cytosol)
   Genes: 1116012.3.1937_56.peg

147. R-7-Hydroxy Warfarin Glucuronate beta-glucuronidase (R_7OH_WARF_GLC_GLCAASE)
   R-7-Hydroxy Warfarin Glucuronate + Water -> R-7-Hydroxywarfarin + D-glucuronate + 2 proton  (cytosol)
   Genes: 1116012.3.1937_56.peg

148. R-8-Hydroxywarfarin Glucuronate beta-glucuronidase (R_8OH_WARF_GLC_GLCAASE)
   R-8-Hydroxywarfarin Glucuronate + Water -> R-8-Hydroxywarfarin + D-glucuronate + 2 proton  (cytosol)
   Genes: 1116012.3.1937_56.peg

149. SCH 488128 beta-glucuronidase (SCH_488128_GLCAASE)
   Water + SCH 488128 -> Ezetimibe + D-glucuronate  (cytosol)
   Genes: 1116012.3.1937_56.peg

150. SCH 57871 Glucuronide beta-glucuronidase (SCH_57871_GLC_GLCAASE)
   Water + SCH 57871 Glucuronide -> D-glucuronate + SCH 57871  (cytosol)
   Genes: 1116012.3.1937_56.peg

151. Selenate reductase (2-demethylmenaquinone), periplasmatic (SELRdmqpp)
   2-Demethylmenaquinol 8 [cytosol] + selenate [periplasm] -> 2-Demethylmenaquinone 8 [cytosol] + Water [periplasm] + selenite [periplasm]

152. Selenate reductase (Menaquinol), periplasmatic (SELRmqpp)
   Menaquinol 8 [cytosol] + selenate [periplasm] -> Water [periplasm] + Menaquinone 8 [cytosol] + selenite [periplasm]

153. Nw 1689 Acyl Glucuronide beta-glucuronidase (SFND_1689_GLC_GLCAASE)
   Water + Nw 1689 Acyl Glucuronide -> D-glucuronate + proton + Nw 1689 (N-Dealkylated Safinamide)  (cytosol)
   Genes: 1116012.3.1937_56.peg

154. Sulfathiazole Glucuronide beta-glucuronidase (SFTZ_GLC_GLCAASE)
   Water + Sulfathiazole Glucuronide -> D-glucuronate + Sulfathiazole  (cytosol)
   Genes: 1116012.3.1937_56.peg

155. simvastatin-acyl-glucuronide beta-glucuronidase (SIMVGLUC_GLCAASE)
   Water + simvastatin-acyl-glucuronide -> D-glucuronate + proton + simvastatin dihydroxy acid form  (cytosol)
   Genes: 1116012.3.1937_56.peg

156. 2-Sulfamoylacetylphenol Glucuronide beta-glucuronidase (SMAP_GLC_GLCAASE)
   Water + 2-Sulfamoylacetylphenol Glucuronide -> D-glucuronate + proton + 2-Sulfamoylacetylphenol  (cytosol)
   Genes: 1116012.3.1937_56.peg

157. SN38 glucuronide beta-glucuronidase (SN38G_GLCAASE)
   Water + SN38 glucuronide -> D-glucuronate + proton + SN-38  (cytosol)
   Genes: 1116012.3.1937_56.peg

158. Sulfinpyrazone Glucuronide beta-glucuronidase (SPZ_GLC_GLCAASE)
   Water + Sulfinpyrazone Glucuronide -> D-glucuronate + Sulfinpyrazone  (cytosol)
   Genes: 1116012.3.1937_56.peg

159. Sulfinpyrazone Sulfone Glucuronide beta-glucuronidase (SPZ_SFN_GLC_GLCAASE)
   Water + Sulfinpyrazone Sulfone Glucuronide -> D-glucuronate + Sulfinpyrazone Sulfone  (cytosol)
   Genes: 1116012.3.1937_56.peg

160. Sitagliptin M3 (Ether Glucuronide Conjugate Of A Hydroxylated Derivative) beta-glucuronidase (STG_M3_GLCAASE)
   Water + Sitagliptin M3 (Ether Glucuronide Conjugate Of A Hydroxylated Derivative) -> D-glucuronate + Sitagliptin  (cytosol)
   Genes: 1116012.3.1937_56.peg

161. Sitagliptin M4 (N-Carbomyl Glucuronide Conjugate) beta-glucuronidase (STG_M4_GLCAASE)
   Water + proton + Sitagliptin M4 (N-Carbomyl Glucuronide Conjugate) -> Carbon dioxide + D-glucuronate + Sitagliptin  (cytosol)
   Genes: 1116012.3.1937_56.peg

162. S-4-Hydroxywarfarin Glucuronate beta-glucuronidase (S_4OH_WARF_GLC_GLCAASE)
   S-4-Hydroxywarfarin Glucuronate + Water -> S-4-Hydroxywarfarin + D-glucuronate + 2 proton  (cytosol)
   Genes: 1116012.3.1937_56.peg

163. S-6-Hydroxywarfarin Glucuronate beta-glucuronidase (S_6OH_WARF_GLC_GLCAASE)
   S-6-Hydroxywarfarin Glucuronate + Water -> S-6-Hydroxywarfarin + D-glucuronate + 2 proton  (cytosol)
   Genes: 1116012.3.1937_56.peg

164. N-(2-Methyl-3-Chlorophenyl)-Anthranilic Acid beta-glucuronidase (TAT_GLCAASE)
   Water + N-(2-Methyl-3-Chlorophenyl)-Anthranilic Acid -> D-glucuronate + proton + Tolfenamic Acid  (cytosol)
   Genes: 1116012.3.1937_56.peg

165. Troglitazone Glucuronide beta-glucuronidase (TGZ_GLC_GLCAASE)
   Water + Troglitazone Glucuronide -> D-glucuronate + Troglitazone  (cytosol)
   Genes: 1116012.3.1937_56.peg

166. NAD(P) transhydrogenase, periplasmatic (THD2pp), EC 1.6.1.1
   2 proton [periplasm] + Nicotinamide adenine dinucleotide - reduced [cytosol] + Nicotinamide adenine dinucleotide phosphate [cytosol] -> 2 proton [cytosol] + Nicotinamide adenine dinucleotide [cytosol] + Nicotinamide adenine dinucleotide phosphate - reduced [cytosol]

167. N-(2-Hydroxymethyl-3-Chlorophenyl)-Anthranilic Acid beta-glucuronidase (TLF_A_M1_GLCAASE)
   Water + N-(2-Hydroxymethyl-3-Chlorophenyl)-Anthranilic Acid -> D-glucuronate + proton + Tolfenamic Acid 2  (cytosol)
   Genes: 1116012.3.1937_56.peg

168. N-(2-Hydroxymethyl-3-Chloro-4-Hydroxyphenyl)-Anthranilic Acid beta-glucuronidase (TLF_A_M2_GLCAASE)
   Water + N-(2-Hydroxymethyl-3-Chloro-4-Hydroxyphenyl)-Anthranilic Acid -> D-glucuronate + proton + Tolfenamic Acid 2A  (cytosol)
   Genes: 1116012.3.1937_56.peg

169. N-(2-Formyl-3-Chlorophenyl) Anthranilic Acid beta-glucuronidase (TLF_A_M3_GLCAASE)
   Water + N-(2-Formyl-3-Chlorophenyl) Anthranilic Acid -> D-glucuronate + proton + Tolfenamic Acid 3  (cytosol)
   Genes: 1116012.3.1937_56.peg

170. Tolfenamic Acid M4A beta-glucuronidase (TLF_A_M4A_GLCAASE)
   Water + Tolfenamic Acid M4A -> D-glucuronate + proton + Tolfenamic Acid 1A  (cytosol)
   Genes: 1116012.3.1937_56.peg

171. N-(2-Methyl-3- Chloro-4-Hydroxyphenyl)-Anthranilic Acid beta-glucuronidase (TLF_A_M4_GLCAASE)
   Water + N-(2-Methyl-3- Chloro-4-Hydroxyphenyl)-Anthranilic Acid -> D-glucuronate + proton + Tolfenamic Acid 1A  (cytosol)
   Genes: 1116012.3.1937_56.peg

172. Tolfenamic Acid M5A beta-glucuronidase (TLF_A_M5A_GLCAASE)
   Water + Tolfenamic Acid M5A -> D-glucuronate + Tolfenamic Acid 1B  (cytosol)
   Genes: 1116012.3.1937_56.peg

173. Tolfenamic Acid M5B beta-glucuronidase (TLF_A_M5B_GLCAASE)
   Water + Tolfenamic Acid M5B -> D-glucuronate + N-(2-Methyl-3-Chloro-5-Hydroxyphenyl)-Anthranilic Acid  (cytosol)
   Genes: 1116012.3.1937_56.peg

174. N-(2-Methyl-3-Chloro-5-Hydroxyphenyl)-Anthranilic Acid beta-glucuronidase (TLF_A_M5_GLCAASE)
   Water + N-(2-Methyl-3-Chloro-5-Hydroxyphenyl)-Anthranilic Acid -> D-glucuronate + proton + Tolfenamic Acid 1B  (cytosol)
   Genes: 1116012.3.1937_56.peg

175. N-(2-Carboxy-3-Chlorophenyl)-Anthranilic Acid beta-glucuronidase (TLF_A_M6_GLCAASE)
   Water + N-(2-Carboxy-3-Chlorophenyl)-Anthranilic Acid -> D-glucuronate + proton + Tolfenamic Acid 4  (cytosol)
   Genes: 1116012.3.1937_56.peg

176. N-(2-Methyl-3-Chloro-4-Metoxyphenyl)-Anthranilic Acid beta-glucuronidase (TLF_A_M9_GLCAASE)
   Water + N-(2-Methyl-3-Chloro-4-Metoxyphenyl)-Anthranilic Acid -> D-glucuronate + proton + Tolfenamic Acid 1X  (cytosol)
   Genes: 1116012.3.1937_56.peg

177. Telmisartan Glucuronide beta-glucuronidase (TLMS_GLC_GLCAASE)
   Water + Telmisartan Glucuronide -> D-glucuronate + proton + Telmisartan  (cytosol)
   Genes: 1116012.3.1937_56.peg

178. Tolcapone N-Acetyl Amino Glucuronide beta-glucuronidase (TOLCP_AC_GLC_GLCAASE)
   Water + Tolcapone N-Acetyl Amino Glucuronide -> D-glucuronate + Tolcapone N-Acetyl Amino Metabolite  (cytosol)
   Genes: 1116012.3.1937_56.peg

179. Tolcapone Amine Glucuronide beta-glucuronidase (TOLCP_AM_GLC_GLCAASE)
   Water + Tolcapone Amine Glucuronide -> D-glucuronate + Tolcapone Amine Derivative  (cytosol)
   Genes: 1116012.3.1937_56.peg

180. Tolcapone 3-Beta-D-Glucuronide beta-glucuronidase (TOLCP_GLC_GLCAASE)
   Water + Tolcapone 3-Beta-D-Glucuronide -> D-glucuronate + Tolcapone  (cytosol)
   Genes: 1116012.3.1937_56.peg

181. Tempol 1-O-Glucuronide And 4-O-Glucoside beta-glucuronidase (TPNO_1GLC_4G_GLCAASE)
   Water + Tempol 1-O-Glucuronide And 4-O-Glucoside -> D-glucuronate + proton + Tempol 4-O-Glucoside  (cytosol)
   Genes: 1116012.3.1937_56.peg

182. Tempol 4-O-Glucuronide beta-glucuronidase (TPNO_4GLC_GLCAASE)
   Water + Tempol 4-O-Glucuronide -> D-glucuronate + proton + Tempol Hydroxylamine  (cytosol)
   Genes: 1116012.3.1937_56.peg

183. thiomethyl-sulphoxide-acetaminophen-glucuronide beta-glucuronidase (TSACMGLUC_GLCAASE)
   Water + thiomethyl-sulphoxide-acetaminophen-glucuronide -> D-glucuronate + thiomethyl-sulphoxide-conjugate-acetaminophen  (cytosol)
   Genes: 1116012.3.1937_56.peg

184. Eltrombopag M3 (Glucuronide Conjugate) beta-glucuronidase (ELTR_M3_GLCAASE)
   2 S-Adenosyl-L-homocysteine + Eltrombopag M3 (Glucuronide Conjugate) + 4 proton + 2 Nicotinamide adenine dinucleotide - reduced -> 2 S-Adenosyl-L-methionine + D-glucuronate + 2 Nicotinamide adenine dinucleotide + Sb-611855 (Intermediate Of M3)  (cytosol)
   Genes: 1116012.3.1937_56.peg

185. glucuronide-conjugate of 3-methoxy-acetaminophen beta-glucuronidase (GLC3MEACP_GLCAASE)
   S-Adenosyl-L-methionine + glucuronide-conjugate of 3-methoxy-acetaminophen + Water -> 3-methoxy-acetaminophen + S-Adenosyl-L-homocysteine + D-glucuronate + proton  (cytosol)
   Genes: 1116012.3.1937_56.peg